GCF_000154205.1_ASM15420v1_genomic (zimmmermann-kogadeeva-group/GEMsembler): UDP-N-acetylmuramoyl-pentapeptide biosynthesis II (lysine-containing)
Organism: an organism or community that the file does not name
7 reactions and 6 genes.

1. Phosphoenolpyruvate:UDP-N-acetyl-D-glucosamine 1-carboxyvinyl-transferase (rxn00461_c0), EC 2.5.1.7
   Phosphoenolpyruvate + UDP-N-acetylglucosamine => Phosphate + UDP-N-acetylglucosamine enolpyruvate  (cytosol)
   Genes: NZ_DS362242.1_37941_39245

2. UDP-N-acetylmuramate:NADP+ oxidoreductase (rxn02284_c0), EC 1.3.1.98, 1.1.1.158
   H+ + NADH + UDP-N-acetylglucosamine enolpyruvate => NAD + UDP-MurNAc  (cytosol)
   Genes: NZ_DS362249.1_163262_162297

3. UDP-N-acetylmuramate:L-alanine ligase (ADP-forming) (rxn02286_c0), EC 6.3.2.8
   ATP + L-Alanine + UDP-MurNAc => H+ + ADP + Phosphate + UDP-N-acetylmuramoyl-L-alanine  (cytosol)
   Genes: NZ_DS362248.1_120617_121975

4. UDP-N-acetylmuramoyl-L-alanine:D-glutamate ligase(ADP-forming) (rxn02008_c0), EC 6.3.2.9
   ATP + D-Glutamate + UDP-N-acetylmuramoyl-L-alanine => H+ + ADP + Phosphate + UDP-N-acetylmuramoyl-L-alanyl-D-glutamate  (cytosol)
   Genes: NZ_DS362248.1_116422_117747

5. UDP-N-acetylmuramoyl-L-alanyl-D-glutamate:L-lysine gamma-ligase (ADP-forming) (rxn02009_c0), EC 6.3.2.7
   ATP + L-Lysine + UDP-N-acetylmuramoyl-L-alanyl-D-glutamate => H+ + ADP + Phosphate + UDP-N-acetylmuramoyl-L-alanyl-D-glutamyl-L-lysine  (cytosol)
   Genes: NZ_DS362248.1_113481_114926

6. UDP-N-acetylmuramate:NADP+ oxidoreductase (rxn02285_c0), EC 1.3.1.98, 1.1.1.158
   H+ + NADPH + UDP-N-acetylglucosamine enolpyruvate => NADP + UDP-MurNAc  (cytosol)
   Genes: NZ_DS362249.1_163262_162297

7. D-AlanineD-Alanine ligase (ADP-forming) (rxn00851_c0), EC 6.3.2.4
   ATP + 2 D-Alanine => H+ + ADP + Phosphate + Ala-Ala  (cytosol)
   Genes: NZ_DS362234.1_103788_102826